Cardiolipin Biosynthesis CL(a-13:0/i-12:0/i-18:0/i-22:0) (SMP0045488, PW046394)

Organism: Homo sapiens
Category: Metabolite Pathway / Disease

Summary:
Cardiolipin (CL) is an important component of the inner mitochondrial membrane where it constitutes about 20% of the total lipid composition. It is essential for the optimal function of numerous enzymes that are involved in mitochondrial energy metabolism. (Wikipedia) Cardiolipin biosynthesis occurs mainly in the mitochondria, but there also exists an alternative synthesis route for CDP-diacylglycerol that takes place in the endoplasmic reticulum. This second route may supplement this pathway. All membrane-localized enzymes are coloured dark green in the image. First, dihydroxyacetone phosphate (or glycerone phosphate) from glycolysis is used by the cytosolic enzyme glycerol-3-phosphate dehydrogenase [NAD(+)] to synthesize sn-glycerol 3-phosphate. Second, the mitochondrial outer membrane enzyme glycerol-3-phosphate acyltransferase esterifies an acyl-group to the sn-1 position of sn-glycerol 3-phosphate to form 1-acyl-sn-glycerol 3-phosphate (lysophosphatidic acid or LPA). Third, the enzyme 1-acyl-sn-glycerol-3-phosphate acyltransferase converts LPA into phosphatidic acid (PA or 1,2-diacyl-sn-glycerol 3-phosphate) by esterifying an acyl-group to the sn-2 position of the glycerol backbone. PA is then transferred to the inner mitochondrial membrane to continue cardiolipin synthesis. Fourth, magnesium-dependent phosphatidate cytidylyltransferase catalyzes the conversion of PA into CDP-diacylglycerol. Fifth, CDP-diacylglycerol--glycerol-3-phosphate 3-phosphatidyltransferase synthesizes phosphatidylglycerophosphate (PGP). Sixth, phosphatidylglycerophosphatase and protein-tyrosine phosphatase dephosphorylates PGP to form phosphatidylglycerol (PG). Last, cardiolipin synthase catalyzes the synthesis of cardiolipin by transferring a phosphatidyl group from a second CDP-diacylglycerol to PG. It requires a divalent metal cation cofactor. Newly synthesized cardiolipins undergo remodeling, a process carried out by the enzyme tafazzin. A mutated tafazzin gene disrupts this post-synthetic remodeling and causes Barth syndrome (BTHS), an X-linked human disease (PMID: 16973164). BTHS patients seem to lack acyl specificity and consequently, many potential cardiolipin species can exist (PMID: 16226238).

Proteins:
Phosphatidate cytidylyltransferase 2 (CDS2, O95674); Cardiolipin synthase (CRLS1, Q9UJA2); CDP-diacylglycerol--glycerol-3-phosphate 3-phosphatidyltransferase, mitochondrial (PGS1, Q32NB8); Glycerol-3-phosphate acyltransferase 1, mitochondrial (GPAM, Q9HCL2); Glycerol-3-phosphate dehydrogenase [NAD(+)], cytoplasmic (GPD1, P21695); Phosphatidylglycerophosphatase and protein-tyrosine phosphatase 1 (PTPMT1, Q8WUK0); 1-acyl-sn-glycerol-3-phosphate acyltransferase epsilon (AGPAT5, Q9NUQ2)

Metabolites:
Anteisotridecanoyl-CoA; CDP-DG(a-13:0/i-12:0); CDP-DG(i-18:0/i-22:0); CL(a-13:0/i-12:0/i-18:0/i-22:0); Coenzyme A; Cytidine monophosphate; Cytidine triphosphate; Dihydroxyacetone phosphate; Glycerol 3-phosphate; Hydrogen Ion; Isododecanoyl-CoA; LPA(a-13:0/0:0); NAD; NADH; PA(a-13:0/i-12:0); PG(a-13:0/i-12:0); PGP(a-13:0/i-12:0); Phosphate; Pyrophosphate; Water

Reactions and transport:
1. NADH + Dihydroxyacetone phosphate + Hydrogen Ion => NAD + Glycerol 3-phosphate; enzyme: Glycerol-3-phosphate dehydrogenase [NAD(+)], cytoplasmic (GPD1)
2. Anteisotridecanoyl-CoA + Glycerol 3-phosphate => Coenzyme A + LPA(a-13:0/0:0); enzyme: Glycerol-3-phosphate acyltransferase 1, mitochondrial (GPAM)
3. Isododecanoyl-CoA + LPA(a-13:0/0:0) => Coenzyme A + PA(a-13:0/i-12:0); enzyme: 1-acyl-sn-glycerol-3-phosphate acyltransferase epsilon (AGPAT5)
4. PA(a-13:0/i-12:0) + Cytidine triphosphate => CDP-DG(a-13:0/i-12:0) + Pyrophosphate; enzyme: Phosphatidate cytidylyltransferase 2 (CDS2); EC 2.7.7.41
5. CDP-DG(a-13:0/i-12:0) + Glycerol 3-phosphate => Cytidine monophosphate + PGP(a-13:0/i-12:0); enzyme: CDP-diacylglycerol--glycerol-3-phosphate 3-phosphatidyltransferase, mitochondrial (PGS1); EC 2.7.8.5
6. Water + PGP(a-13:0/i-12:0) => PG(a-13:0/i-12:0) + Phosphate; enzyme: Phosphatidylglycerophosphatase and protein-tyrosine phosphatase 1 (PTPMT1)
7. CDP-DG(i-18:0/i-22:0) + PG(a-13:0/i-12:0) => Cytidine monophosphate + CL(a-13:0/i-12:0/i-18:0/i-22:0); enzyme: Cardiolipin synthase (CRLS1)

Linked pathways:
Glycolysis via Dihydroxyacetone phosphate

References:
PMID 16678169, PMID 21173190, PMID 22409430, PMID 18238778, PMID 16460752, PMID 24549054, PMID 7772607, PMID 14702039, PMID 17974005